D-Glutamine and D-glutamate metabolism in Bacteroides fluxus YIT 12057
Subsystem of 763034.3 (emmamglass/ProbioticsAndWomensHealth), a genome-scale metabolic model of Bacteroides fluxus YIT 12057. It holds 4 reactions and 4 genes.
The model file names no subsystems; reactions are grouped by the subsystem or pathway that their identifiers have in BiGG, VMH, KEGG or MetaCyc, so a group may be only a fragment of its pathway.
Gene identifiers with a prefix, such as bhl:Bache_0484, appear to be sequence matches in KEGG and can belong to other species.

1. UDP-N-acetylmuramate:L-alanine ligase (ADP-forming), EC 6.3.2.8
   UDP-MurNAc + ATP + L-Alanine => UDP-N-acetylmuramoyl-L-alanine + ADP + Phosphate + H+  (cytosol)
   Genes: bhl:Bache_0484

2. UDP-N-acetylmuramoyl-L-alanine:D-glutamate ligase(ADP-forming), EC 6.3.2.9
   D-Glutamate + UDP-N-acetylmuramoyl-L-alanine + ATP => UDP-N-acetylmuramoyl-L-alanyl-D-glutamate + ADP + Phosphate + H+  (cytosol)
   Genes: bhl:Bache_0481

3. Glutamate Racemase, EC 5.1.1.3
   L-Glutamate <=> D-Glutamate  (cytosol)
   Genes: bhl:Bache_0326

4. D-Glutamine amidohydrolase, EC 3.5.1.2, 3.5.1.35, 3.5.1.38
   D-Glutamine + H2O => NH3 + D-Glutamate  (cytosol)
   Genes: bun:Bun01g_30480